A KEGG organism pathway
Organism: Ruegeria sp. TM1040 (Prokaryotes > Bacteria > Alphaproteobacteria > Ruegeria)
The steps and any description are KEGG's general ones. This genome's genes are matched to them by orthology.

## Reactions
5-Methylphenazine-1-carboxylate => Pyocyanine. 5-Methylphenazine-1-carboxylate + NADH + Oxygen <=> Pyocyanine + NAD+ + CO2 + H2O (R11346, EC 1.14.13.218). Catalysed by 5-methylphenazine-1-carboxylate 1-monooxygenase: TM1040_3441.
Chorismate => Anthranilate. Chorismate + L-Glutamine <=> Anthranilate + Pyruvate + L-Glutamate (R00986, EC 4.1.3.27). Catalysed by anthranilate synthase component I: TM1040_1143; anthranilate synthase component II: TM1040_1141.
Phenazine-1-carboxylate => 1-Hydroxyphenazine. Phenazine-1-carboxylate + NADH + Oxygen + H+ <=> 1-Hydroxyphenazine + NAD+ + CO2 + H2O (R11578, EC 1.14.13.218). Catalysed by 5-methylphenazine-1-carboxylate 1-monooxygenase: TM1040_3441.

This pathway is Phenazine biosynthesis - Ruegeria sp. TM1040.
KEGG pathway sit00405
Class: Metabolism > Biosynthesis of other secondary metabolites
